Lactobacillus delbrueckii subsp. lactis DSM 20072 (Tjmoutinho/Lactobacillus): Pyruvate metabolism
Organism: Lactobacillus delbrueckii subsp. lactis DSM 20072
8 reactions and 11 genes.
The model file names no subsystems; reactions are grouped by the subsystem or pathway that their identifiers have in BiGG, VMH, KEGG or MetaCyc, so a group may be only a fragment of its pathway.

1. (R)-Lactate:ferricytochrome-c 2-oxidoreductase, EC 1.1.2.4
   2 Cytochrome c3+ + D-Lactate ⇌ Pyruvate + 2 H+ + 2 Cytochrome c2+  (cytosol)
   Genes: 888027_._3_._peg_._1698 or 888027_._3_._peg_._64 or 888027_._3_._peg_._839 or 888027_._3_._peg_._937

2. Pyruvate:oxygen 2-oxidoreductase (phosphorylating), EC 1.2.3.3
   O2 + Phosphate + Pyruvate + H+ → CO2 + H2O2 + Acetylphosphate  (cytosol)
   Genes: 888027_._3_._peg_._1825

3. diphosphate:acetate phosphotransferase, EC 2.7.2.12
   PPi + Acetate ⇌ Phosphate + Acetylphosphate  (cytosol)
   Genes: 888027_._3_._peg_._721

4. ATP:pyruvate,water phosphotransferase, EC 2.7.9.2
   H2O + ATP + Pyruvate → Phosphate + AMP + Phosphoenolpyruvate + 3 H+  (cytosol)
   Genes: 888027_._3_._peg_._485

5. phosphate:oxaloacetate carboxy-lyase (adding phosphate;phosphoenolpyruvate-forming), EC 4.1.1.31
   Phosphate + Oxaloacetate + H+ ⇌ H2O + CO2 + Phosphoenolpyruvate  (cytosol)
   Genes: 888027_._3_._peg_._1437

6. (R)-Lactate:NAD+ oxidoreductase, EC 1.1.1.28
   NAD + D-Lactate ⇌ NADH + Pyruvate + H+  (cytosol)
   Genes: (888027_._3_._peg_._1698 or 888027_._3_._peg_._64 or 888027_._3_._peg_._839 or 888027_._3_._peg_._937) or (888027_._3_._peg_._1698 or 888027_._3_._peg_._64 or 888027_._3_._peg_._839 or 888027_._3_._peg_._937)

7. (S)-Lactate:ferricytochrome-c 2-oxidoreductase, EC 1.1.2.3
   2 Cytochrome c3+ + L-Lactate ⇌ Pyruvate + 2 H+ + 2 Cytochrome c2+  (cytosol)
   Genes: 888027_._3_._peg_._927 or 888027_._3_._peg_._943

8. oxaloacetate carboxy-lyase (pyruvate-forming), EC 1.1.1.38, 1.1.1.40, 4.1.1.112
   Oxaloacetate + H+ → CO2 + Pyruvate  (cytosol)
   Genes: 888027_._3_._peg_._53